Staphylococcus aureus subsp. aureus N315 SEED model (ModelSEED/ProjectNotebooks): Phenylalanine and Tyrosine Branches from Chorismate
Organism: Staphylococcus aureus subsp. aureus N315
4 reactions and 3 genes.

reaction | equation | compartment | EC | gene rule | PMID
L-Tyrosine:2-oxoglutarate aminotransferase | 2-Oxoglutarate + L-Tyrosine <-> L-Glutamate + p-hydroxyphenylpyruvate | cytosol | 2.6.1.1 | peg.2557 and peg.695 | -
L-Phenylalanine:2-oxoglutarate aminotransferase | 2-Oxoglutarate + L-Phenylalanine <-> L-Glutamate + Phenylpyruvate | cytosol | 2.6.1.1 | peg.2557 and peg.695 | -
L-Aspartate:2-oxoglutarate aminotransferase | Oxaloacetate + Pretyrosine <-> L-Aspartate + Prephenate | cytosol | 2.6.1.57 | peg.695 | -
Prephenate:NADP+ oxidoreductase(decarboxylating) | NADP + Prephenate -> NADPH + CO2 + p-hydroxyphenylpyruvate | cytosol | 1.3.1.13 | peg.1240 | -

Genes: peg.1240, peg.2557, peg.695